Pathway: Alanine, aspartate and glutamate metabolism - Brachybacterium sp. GU-2
KEGG pathway brac00250
Organism: Brachybacterium sp. GU-2 (Prokaryotes > Bacteria > Actinomycetota > Brachybacterium)
The steps and any description are KEGG's general ones. This genome's genes are matched to them by orthology.
Class: Metabolism > Amino acid metabolism

Reactions:
* Succinate semialdehyde => Succinate. Succinate semialdehyde + NAD+ + H2O <=> Succinate + NADH + H+ (R00713, EC 1.2.1.16). Catalysed by succinate-semialdehyde dehydrogenase / glutarate-semialdehyde dehydrogenase: RBL05_14650.
* Succinate semialdehyde => Succinate. Succinate semialdehyde + NADP+ + H2O <=> Succinate + NADPH + H+ (R00714, EC 1.2.1.16, 1.2.1.79). Catalysed by succinate-semialdehyde dehydrogenase / glutarate-semialdehyde dehydrogenase: RBL05_14650.
* L-Glutamate <=> Ammonia + 2-Oxoglutarate. L-Glutamate + NADP+ + H2O <=> 2-Oxoglutarate + Ammonia + NADPH + H+ (R00248, EC 1.4.1.13, 1.4.1.4). Catalysed by glutamate dehydrogenase (NADP+): gdhA (RBL05_14275); glutamate synthase (NADPH) large chain: gltB (RBL05_05705); glutamate synthase (NADPH) small chain: RBL05_05710.
* L-Glutamine + 2-Oxoglutarate => L-Glutamate. 2 L-Glutamate + NADP+ <=> L-Glutamine + 2-Oxoglutarate + NADPH + H+ (R00114, EC 1.4.1.13). Catalysed by glutamate synthase (NADPH) large chain: gltB; glutamate synthase (NADPH) small chain: RBL05_05710.
* L-Glutamate => L-Glutamine. ATP + L-Glutamate + Ammonia <=> ADP + Orthophosphate + L-Glutamine (R00253, EC 6.3.1.2). Catalysed by glutamine synthetase: glnA (RBL05_06745), RBL05_06790.
* L-Glutamine => Ammonia + L-Glutamate. L-Glutamine + H2O <=> L-Glutamate + Ammonia (R00256, EC 3.5.1.2, 6.3.5.5). Catalysed by glutaminase: glsA (RBL05_00930); carbamoyl-phosphate synthase large subunit: carB (RBL05_05625); carbamoyl-phosphate synthase small subunit: carA (RBL05_05620); phosphoribosylformylglycinamidine synthase subunit PurQ / glutaminase: purQ (RBL05_10405).
* L-Glutamine => Carbamoyl phosphate. 2 ATP + L-Glutamine + HCO3- + H2O <=> 2 ADP + Orthophosphate + L-Glutamate + Carbamoyl phosphate (R00575, EC 6.3.5.5). Catalysed by carbamoyl-phosphate synthase large subunit: carB; carbamoyl-phosphate synthase small subunit: carA.
* L-Glutamine => D-Glucosamine 6-phosphate. L-Glutamine + D-Fructose 6-phosphate <=> L-Glutamate + D-Glucosamine 6-phosphate (R00768, EC 2.6.1.16). Catalysed by glutamine---fructose-6-phosphate transaminase (isomerizing): glmS (RBL05_10325).
* L-Alanine <=> Pyruvate. L-Alanine + 2-Oxoglutarate <=> Pyruvate + L-Glutamate (R00258, EC 2.6.1.2). Catalysed by alanine-synthesizing transaminase: RBL05_01235.
* Pyruvate => L-Alanine. L-Alanine + NAD+ + H2O <=> Pyruvate + Ammonia + NADH + H+ (R00396, EC 1.4.1.1). Catalysed by alanine dehydrogenase: ald (RBL05_05555).
* L-Aspartate <=> Oxaloacetate. L-Aspartate + 2-Oxoglutarate <=> Oxaloacetate + L-Glutamate (R00355, EC 2.6.1.1). Catalysed by aspartate aminotransferase: RBL05_10725.
* L-Aspartate => Fumarate. L-Aspartate <=> Fumarate + Ammonia (R00490, EC 4.3.1.1). Catalysed by aspartate ammonia-lyase: aspA (RBL05_10755).
* L-Aspartate <=> L-Asparagine. ATP + L-Aspartate + L-Glutamine + H2O <=> AMP + Diphosphate + L-Asparagine + L-Glutamate (R00578, EC 6.3.5.4). Catalysed by asparagine synthase (glutamine-hydrolysing): asnB (RBL05_02720).
* L-Aspartate => N6-(1,2-Dicarboxyethyl)-AMP. GTP + IMP + L-Aspartate <=> GDP + Orthophosphate + N6-(1,2-Dicarboxyethyl)-AMP (R01135, EC 6.3.4.4). Catalysed by adenylosuccinate synthase: RBL05_01910.
* N6-(1,2-Dicarboxyethyl)-AMP => Fumarate. N6-(1,2-Dicarboxyethyl)-AMP <=> Fumarate + AMP (R01083, EC 4.3.2.2). Catalysed by adenylosuccinate lyase: purB (RBL05_11940).
* L-Aspartate => N-Carbamoyl-L-aspartate. Carbamoyl phosphate + L-Aspartate <=> Orthophosphate + N-Carbamoyl-L-aspartate (R01397, EC 2.1.3.2). Catalysed by aspartate carbamoyltransferase catalytic subunit: RBL05_05605.
* L-Aspartate => N-(L-Arginino)succinate. ATP + L-Citrulline + L-Aspartate <=> AMP + Diphosphate + N-(L-Arginino)succinate (R01954, EC 6.3.4.5). Catalysed by argininosuccinate synthase: RBL05_09580.
* N-(L-Arginino)succinate => Fumarate. N-(L-Arginino)succinate <=> Fumarate + L-Arginine (R01086, EC 4.3.2.1). Catalysed by argininosuccinate lyase: argH (RBL05_09575).
